Intracellular source/sink in Acinetobacter baumannii strain 470.2928
Subsystem of iCN718 strain model 470.2928, a genome-scale metabolic model of Acinetobacter baumannii strain 470.2928. It holds 1 reaction.

Boundary reactions, cytosol, enters the system: Acyl carrier protein.